One subsystem of P3_F8 (Mvgnu/glyclact), a genome-scale metabolic model of an organism or community that the file does not name: 39 reactions and 41 genes.
The model file names no subsystems; reactions are grouped by the subsystem or pathway that their identifiers have in BiGG, VMH, KEGG or MetaCyc, so a group may be only a fragment of its pathway.

- 4-Aminobutanal + H2O + NAD+ → 4-Aminobutanoate + 2 H+ + NADH in the cytosol. Aminobutyraldehyde dehydrogenase (EC 1.2.1.-, 1.2.1.19, 1.2.1.3), encoded by PALJNNCD_00909 or PALJNNCD_01488.
- N2-Acetyl-L-ornithine + H2O → Acetate + Ornithine in the cytosol. Acetylornithine deacetylase (EC 3.5.1.14, 3.5.1.16), encoded by PALJNNCD_02399 or PALJNNCD_03073 or PALJNNCD_03632.
- Carbamoyl phosphate + Ornithine ⇌ L-Citrulline + H+ + Phosphate in the cytosol. Ornithine carbamoyltransferase (EC 2.1.3.3), encoded by PALJNNCD_01614.
- L-Aspartate + ATP + L-Citrulline → AMP + N(omega)-(L-Arginino)succinate + H+ + Diphosphate in the cytosol. Argininosuccinate synthase (EC 6.3.4.5), encoded by PALJNNCD_03628 or PALJNNCD_03629.
- N(omega)-(L-Arginino)succinate ⇌ L-Arginine + Fumarate in the cytosol. Argininosuccinate lyase (EC 4.3.2.1), encoded by PALJNNCD_03628.
- L-Arginine + H+ → Agmatine + CO2 in the cytosol. Arginine decarboxylase (EC 4.1.1.19), encoded by PALJNNCD_01092.
- Agmatine + H2O → Putrescine + Urea in the cytosol. Agmatinase (EC 3.5.3.11), encoded by PALJNNCD_01093.
- S-Adenosylmethioninamine + Putrescine → 5-Methylthioadenosine + H+ + Spermidine in the cytosol. Spermidine synthase (EC 2.5.1.16), encoded by PALJNNCD_02234.
- 5-Methylthioadenosine + H2O → 5-Methylthio-D-ribose + Adenine in the cytosol. Methylthioadenosine nucleosidase (EC 3.2.2.16, 3.2.2.9), encoded by PALJNNCD_02203.
- 5-Methylthio-D-ribose + ATP → 5-Methylthio-5-deoxy-D-ribose 1-phosphate + ADP + H+ in the cytosol. 5-methylthioribose kinase (EC 2.7.1.100), no gene assigned.
- 5-Methylthio-5-deoxy-D-ribose 1-phosphate ⇌ 5-Methylthio-5-deoxy-D-ribulose 1-phosphate in the cytosol. 5-methylthioribose-1-phosphate isomerase (EC 5.3.1.23), no gene assigned.
- 5-Methylthio-5-deoxy-D-ribulose 1-phosphate → 2,3-diketo-5-methylthio-1-phosphopentane + H2O in the cytosol. 5-Methylthio-5-deoxy-D-ribulose 1-phosphate dehydratase (EC 4.2.1.109), no gene assigned.
- ATP + Reduced glutathione + Spermidine → ADP + Glutathionylspermidine + H+ + Phosphate in the cytosol. Glutathionylspermidine synthetase (EC 6.3.1.8, 6.3.1.9), encoded by PALJNNCD_00973.
- Glutathionylspermidine + H2O → Reduced glutathione + Spermidine in the cytosol. Glutathionylspermidine amidase (EC 3.5.1.-, 3.5.1.78), encoded by PALJNNCD_00973.
- L-Arginine + Succinyl-CoA → CoA + H+ + N2-Succinyl-L-arginine in the cytosol. Arginine succinyltransferase (EC 2.3.1.109), encoded by PALJNNCD_03242.
- 2 H2O + 2 H+ + N2-Succinyl-L-arginine → CO2 + 2 Ammonium + N2-Succinyl-L-ornithine in the cytosol. Succinylarginine dihydrolase (EC 3.5.3.23), encoded by PALJNNCD_03240.
- 2-Oxoglutarate + N2-Succinyl-L-ornithine → L-Glutamate + N2-Succinyl-L-glutamate 5-semialdehyde in the cytosol. Succinylornithine transaminase (EC 2.6.1.81), encoded by PALJNNCD_02405 or PALJNNCD_03243.
- Acetyl-CoA + L-Glutamate → N-Acetyl-L-glutamate + CoA + H+ in the cytosol. N-acetylglutamate synthase (EC 2.3.1.1), encoded by PALJNNCD_01227 or PALJNNCD_03715.
- N-Acetyl-L-glutamate + ATP → N-Acetyl-L-glutamyl 5-phosphate + ADP in the cytosol. Acetylglutamate kinase (EC 2.7.2.8), encoded by PALJNNCD_03630.
- N-Acetyl-L-glutamate 5-semialdehyde + NADP+ + Phosphate ⇌ N-Acetyl-L-glutamyl 5-phosphate + H+ + NADPH in the cytosol. N-acetyl-g-glutamyl-phosphate reductase (EC 1.2.1.38), encoded by PALJNNCD_03631.
- N2-Acetyl-L-ornithine + 2-Oxoglutarate ⇌ N-Acetyl-L-glutamate 5-semialdehyde + L-Glutamate in the cytosol. Acetylornithine transaminase (EC 2.6.1.11), encoded by PALJNNCD_02405 or PALJNNCD_03243.
- N-Acetyl-L-glutamate 5-semialdehyde + H2O → Acetate + L-Glutamate 5-semialdehyde in the cytosol. N-acetylornithine deacetylase, encoded by PALJNNCD_03073 or PALJNNCD_03632.
- L-Glutamate 5-semialdehyde → 1-Pyrroline-5-carboxylate + H2O + H+ in the cytosol. L-glutamate 5-semialdehyde dehydratase (spontaneous), spontaneous (no gene).
- 1-Pyrroline-5-carboxylate + 2 H2O + NAD+ → L-Glutamate + H+ + NADH in the cytosol. 1-pyrroline-5-carboxylate dehydrogenase (EC 1.2.1.88, 1.5.1.12), encoded by PALJNNCD_00415.
- ATP + L-Glutamate → ADP + L-Glutamate 5-phosphate in the cytosol. Glutamate 5-kinase (EC 2.7.2.11), encoded by PALJNNCD_01491.
- L-Glutamate 5-phosphate + H+ + NADPH → L-Glutamate 5-semialdehyde + NADP+ + Phosphate in the cytosol. Glutamate-5-semialdehyde dehydrogenase (EC 1.2.1.41), encoded by PALJNNCD_01490.
- 2-keto-4-methylthiobutyrate + L-Glutamate → 2-Oxoglutarate + L-Methionine in the cytosol. 2-keto-4-methylthiobutyrate transamination (EC 2.6.1.5, 2.6.1.57), encoded by PALJNNCD_00899.
- 1-Pyrroline-5-carboxylate + 2 H+ + NADPH → NADP+ + L-Proline in the cytosol. Pyrroline-5-carboxylate reductase (EC 1.5.1.2), encoded by PALJNNCD_01081.
- FAD + L-Proline → 1-Pyrroline-5-carboxylate + FADH2 + H+ in the cytosol. Proline dehydrogenase (EC 1.5.-.-, 1.5.99.8), encoded by PALJNNCD_00415.
- L-Proline + Ubiquinone-8 → 1-Pyrroline-5-carboxylate + H+ + Ubiquinol-8 in the cytosol. Proline dehydrogenase (q8), encoded by PALJNNCD_00415.
- H2O + NAD+ + N2-Succinyl-L-glutamate 5-semialdehyde → 2 H+ + NADH + N2-Succinyl-L-glutamate in the cytosol. Succinylglutamic semialdehyde dehydrogenase (EC 1.2.1.71), encoded by PALJNNCD_03241.
- H2O + N2-Succinyl-L-glutamate → L-Glutamate + Succinate in the cytosol. Succinylglutamate desuccinylase (EC 3.5.1.96), encoded by PALJNNCD_03239.
- H+ + Ornithine → CO2 + Putrescine in the cytosol. Ornithine Decarboxylase (EC 4.1.1.17), encoded by PALJNNCD_01065.
- S-Adenosyl-L-methionine + H+ → S-Adenosylmethioninamine + CO2 in the cytosol. Adenosylmethionine decarboxylase (EC 4.1.1.50), encoded by PALJNNCD_02235.
- H2O + L-Prolinylglycine → Glycine + L-Proline in the cytosol. Aminopeptidase (pro-gly), encoded by PALJNNCD_01390 or PALJNNCD_01495 or PALJNNCD_01650 or PALJNNCD_03192.
- L-Arginine + H+ → Agmatine + CO2 in the periplasm. Arginine decarboxylase (EC 4.1.1.19), encoded by PALJNNCD_01092.
- 2 ATP + L-Glutamine + H2O + Bicarbonate → 2 ADP + Carbamoyl phosphate + L-Glutamate + 2 H+ + Phosphate in the cytosol. Carbamoyl-phosphate synthase (glutamine-hydrolysing) (EC 6.3.5.5), encoded by PALJNNCD_02309 or PALJNNCD_02310 or (PALJNNCD_02309 and PALJNNCD_02310).
- H2O + NAD+ + Succinic semialdehyde → 2 H+ + NADH + Succinate in the cytosol. Succinate-semialdehyde dehydrogenase (NAD) (EC 1.2.1.16, 1.2.1.24), encoded by PALJNNCD_01704 or PALJNNCD_02500 or PALJNNCD_02787 or PALJNNCD_03407 or PALJNNCD_04066.
- H2O + NADP+ + Succinic semialdehyde → 2 H+ + NADPH + Succinate in the cytosol. Succinate-semialdehyde dehydrogenase (NADP) (EC 1.2.1.16, 1.2.1.79), encoded by PALJNNCD_00909 or PALJNNCD_01704 or PALJNNCD_02787 or PALJNNCD_03407 or PALJNNCD_04066.

Subsystem: Arginine and proline metabolism